Glycolysis / Gluconeogenesis in Parageobacillus toebii
Subsystem of Parageobacillus_toebii_MAG_03__testmultiplegenomes_RAST_fbamodel_SEED_model (TheMEMOLab/SalmonMicrobialGenomeAtlas_SMGA), a genome-scale metabolic model of Parageobacillus toebii. It holds 18 reactions and 25 genes.
The model file names no subsystems; reactions are grouped by the subsystem or pathway that their identifiers have in BiGG, VMH, KEGG or MetaCyc, so a group may be only a fragment of its pathway.

1. ATP oxaloacetate carboxy lyase transphosphorylatingphosphoenolpyruvate forming (rxn00247_c0), EC 4.1.1.49
   ATP + Oxaloacetate => ADP + CO2 + Phosphoenolpyruvate  (cytosol_0)
   Genes: Parageobacillus_toebii_MAG_03__testmultiplegenomes.RAST.CDS.1624

2. ATP pyruvate 2 O phosphotransferase (rxn00148_c0), EC 2.7.1.40
   ADP + Phosphoenolpyruvate + H+ => ATP + Pyruvate  (cytosol_0)
   Genes: Parageobacillus_toebii_MAG_03__testmultiplegenomes.RAST.CDS.1494

3. (S)-Lactate:NAD+ oxidoreductase (rxn00499_c0), EC 1.1.1.27
   NAD + L-Lactate <=> NADH + Pyruvate + H+  (cytosol_0)
   Genes: Parageobacillus_toebii_MAG_03__testmultiplegenomes.RAST.CDS.3036

4. pyruvate thiamin diphosphate acetaldehydetransferase decarboxylating (rxn00011_c0), EC 1.2.4.1, 2.2.1.6, 4.1.1.1
   Pyruvate + TPP + H+ => CO2 + 2-Hydroxyethyl-ThPP  (cytosol_0)
   Genes: (Parageobacillus_toebii_MAG_03__testmultiplegenomes.RAST.CDS.2807 and Parageobacillus_toebii_MAG_03__testmultiplegenomes.RAST.CDS.2806) or (Parageobacillus_toebii_MAG_03__testmultiplegenomes.RAST.CDS.978 and Parageobacillus_toebii_MAG_03__testmultiplegenomes.RAST.CDS.977)

5. 2-(alpha-Hydroxyethyl)thiamine diphosphate:lipoamide (rxn02342_c0), EC 1.2.4.1
   Lipoamide + 2-Hydroxyethyl-ThPP => TPP + S-Acetyldihydrolipoamide  (cytosol_0)
   Genes: Parageobacillus_toebii_MAG_03__testmultiplegenomes.RAST.CDS.977 and Parageobacillus_toebii_MAG_03__testmultiplegenomes.RAST.CDS.978

6. acetyl-CoA:enzyme N6-(dihydrolipoyl)lysine S-acetyltransferase (rxn01871_c0), EC 2.3.1.12
   CoA + S-Acetyldihydrolipoamide => Acetyl-CoA + Dihydrolipoamide  (cytosol_0)
   Genes: Parageobacillus_toebii_MAG_03__testmultiplegenomes.RAST.CDS.976

7. 2 phospho D glycerate hydro lyase phosphoenolpyruvate forming (rxn00459_c0), EC 4.2.1.11
   2-Phospho-D-glycerate <=> H2O + Phosphoenolpyruvate  (cytosol_0)
   Genes: Parageobacillus_toebii_MAG_03__testmultiplegenomes.RAST.CDS.2401

8. beta-D-Glucose 6-phosphate ketol-isomerase (rxn02380_c0), EC 5.3.1.9
   beta-D-Glucose 6-phosphate <=> D-fructose-6-phosphate  (cytosol_0)
   Genes: Parageobacillus_toebii_MAG_03__testmultiplegenomes.RAST.CDS.2275

9. 2-Phospho-D-glycerate 2,3-phosphomutase (rxn01106_c0), EC 5.4.2.1, 5.4.2.11, 5.4.2.12
   2-Phospho-D-glycerate <=> 3-Phosphoglycerate  (cytosol_0)
   Genes: Parageobacillus_toebii_MAG_03__testmultiplegenomes.RAST.CDS.2400

10. ATP:3-phospho-D-glycerate 1-phosphotransferase (rxn01100_c0), EC 2.7.2.3
   ATP + 3-Phosphoglycerate <=> ADP + 1,3-Bisphospho-D-glycerate  (cytosol_0)
   Genes: Parageobacillus_toebii_MAG_03__testmultiplegenomes.RAST.CDS.2398

11. D-Glyceraldehyde-3-phosphate:NAD+ oxidoreductase(phosphorylating) (rxn00781_c0), EC 1.2.1.12, 1.2.1.59
   NAD + Phosphate + Glyceraldehyde3-phosphate <=> NADH + H+ + 1,3-Bisphospho-D-glycerate  (cytosol_0)
   Genes: Parageobacillus_toebii_MAG_03__testmultiplegenomes.RAST.CDS.2397

12. D-Glyceraldehyde-3-phosphate:NADP+ oxidoreductase(phosphorylating) (rxn00782_c0), EC 1.2.1.13, 1.2.1.59
   NADPH + H+ + 1,3-Bisphospho-D-glycerate => NADP + Phosphate + Glyceraldehyde3-phosphate  (cytosol_0)
   Genes: Parageobacillus_toebii_MAG_03__testmultiplegenomes.RAST.CDS.779

13. D glyceraldehyde 3 phosphate aldose ketose isomerase (rxn00747_c0), EC 5.3.1.1
   Glyceraldehyde3-phosphate <=> Glycerone-phosphate  (cytosol_0)
   Genes: Parageobacillus_toebii_MAG_03__testmultiplegenomes.RAST.CDS.2399

14. Ethanol:NAD+ oxidoreductase (rxn00543_c0), EC 1.1.1.1, 1.1.1.71
   NAD + Ethanol <=> NADH + H+ + Acetaldehyde  (cytosol_0)
   Genes: Parageobacillus_toebii_MAG_03__testmultiplegenomes.RAST.CDS.1073 or Parageobacillus_toebii_MAG_03__testmultiplegenomes.RAST.CDS.2661 or Parageobacillus_toebii_MAG_03__testmultiplegenomes.RAST.CDS.3186

15. Acetaldehyde:NAD+ oxidoreductase (rxn00506_c0), EC 1.2.1.3, 1.2.1.5
   H2O + NAD + Acetaldehyde => NADH + Acetate + 2 H+  (cytosol_0)
   Genes: Parageobacillus_toebii_MAG_03__testmultiplegenomes.RAST.CDS.80 or Parageobacillus_toebii_MAG_03__testmultiplegenomes.RAST.CDS.1857 or Parageobacillus_toebii_MAG_03__testmultiplegenomes.RAST.CDS.1074

16. Acetate:CoA ligase (AMP-forming) (rxn00175_c0), EC 6.2.1.1
   ATP + CoA + Acetate => PPi + AMP + Acetyl-CoA + H+  (cytosol_0)
   Genes: Parageobacillus_toebii_MAG_03__testmultiplegenomes.RAST.CDS.523

17. Acetaldehyde:NADP+ oxidoreductase (rxn00507_c0), EC 1.2.1.3, 1.2.1.4, 1.2.1.5
   H2O + NADP + Acetaldehyde => NADPH + Acetate + 2 H+  (cytosol_0)
   Genes: Parageobacillus_toebii_MAG_03__testmultiplegenomes.RAST.CDS.201 or Parageobacillus_toebii_MAG_03__testmultiplegenomes.RAST.CDS.2178

18. alpha-D-Glucose 1-phosphate 1,6-phosphomutase (rxn00704_c0), EC 5.4.2.2, 5.4.2.5
   Glucose-1-phosphate <=> D-glucose-6-phosphate  (cytosol_0)
   Genes: Parageobacillus_toebii_MAG_03__testmultiplegenomes.RAST.CDS.1184